Transport [c, mm] in Saccharomyces cerevisiae S288C
Subsystem of Model Exported from COBRA Toolbox (hongzhonglu/yeast_GEM_multi_omics_analysis), a genome-scale metabolic model of Saccharomyces cerevisiae S288C. It holds 15 reactions and 1 gene.

reaction | equation | compartment | EC | gene rule | PMID
H2O transport, cytoplasm-mitochondrial membrane | H2O (s_0803) ⇌ H2O (s_3226) | cytoplasm | - | - | -
carbon dioxide transport, cytoplasm-mitochondrial membrane | carbon dioxide (s_0456) ⇌ carbon dioxide (s_3129) | cytoplasm | - | - | -
palmitoleoyl-CoA transport, cytoplasm-mitochondrial membrane | palmitoleoyl-CoA(4-) (s_2877) ⇌ palmitoleoyl-CoA(4-) (s_3320) | cytoplasm | - | - | -
oleoyl-CoA transport, cytoplasm-mitochondrial membrane | oleoyl-CoA (s_1262) ⇌ oleoyl-CoA (s_3322) | cytoplasm | - | - | -
diglyceride (1-16:0, 2-16:1) transport, mitochondrial membrane-cytoplasm | diglyceride (1-16:0, 2-16:1) (s_3521) ⇌ diglyceride (1-16:0, 2-16:1) (s_3497) | cytoplasm | - | - | -
diglyceride (1-16:1, 2-16:1) transport, mitochondrial membrane-cytoplasm | diglyceride (1-16:1, 2-16:1) (s_3522) ⇌ diglyceride (1-16:1, 2-16:1) (s_3500) | cytoplasm | - | - | -
diglyceride (1-18:0, 2-16:1) transport, mitochondrial membrane-cytoplasm | diglyceride (1-18:0, 2-16:1) (s_3523) ⇌ diglyceride (1-18:0, 2-16:1) (s_3502) | cytoplasm | - | - | -
diglyceride (1-18:1, 2-16:1) transport, mitochondrial membrane-cytoplasm | diglyceride (1-18:1, 2-16:1) (s_3524) ⇌ diglyceride (1-18:1, 2-16:1) (s_3504) | cytoplasm | - | - | -
diglyceride (1-16:0, 2-18:1) transport, mitochondrial membrane-cytoplasm | diglyceride (1-16:0, 2-18:1) (s_3525) ⇌ diglyceride (1-16:0, 2-18:1) (s_3506) | cytoplasm | - | - | -
diglyceride (1-16:1, 2-18:1) transport, mitochondrial membrane-cytoplasm | diglyceride (1-16:1, 2-18:1) (s_3526) ⇌ diglyceride (1-16:1, 2-18:1) (s_3508) | cytoplasm | - | - | -
palmitate transport, mitochondrial membrane-cytoplasm | palmitate (s_3271) ⇌ palmitate (s_1286) | cytoplasm | - | - | -
stearate transport, mitochondrial membrane-cytoplasm | stearate (s_3277) ⇌ stearate (s_1449) | cytoplasm | - | - | -
coenzyme A transport, mitochondrial membrane-cytoplasm | coenzyme A (s_3321) ⇌ coenzyme A (s_0529) | cytoplasm | - | LEU5 [YHR002W] | -
phosphatidylglycerol transport | phosphatidylglycerol backbone (s_3736) → phosphatidylglycerol backbone (s_3737) | cytoplasm | - | - | -
cardiolipin transport | cardiolipin backbone (s_3738) → cardiolipin backbone (s_3739) | cytoplasm | - | - | -